Pathway: Cysteine and methionine metabolism - Bacillus anthracis Sterne
KEGG pathway bat00270
Organism: Bacillus anthracis Sterne (Prokaryotes > Bacteria > Bacilli > Bacillus)
The steps and any description are KEGG's general ones. This genome's genes are matched to them by orthology.
Class: Metabolism > Amino acid metabolism

Cysteine and methionine are sulfur-containing amino acids. Cysteine is synthesized from serine through different pathways in different organism groups. In bacteria and plants, cysteine is converted from serine (via acetylserine) by transfer of hydrogen sulfide. In animals, methionine-derived homocysteine is used as sulfur source and its condensation product with serine (cystathionine) is converted to cysteine. Cysteine is metabolized to pyruvate in multiple routes. Methionine is an essential amino acid, which animals cannot synthesize. In bacteria and plants, methionine is synthesized from aspartate. S-Adenosylmethionine (SAM), synthesized from methionine and ATP, is a methyl group donor in many important transfer reactions including DNA methylation for regulation of gene expression. SAM may also be used to regenerate methionine in the methionine salvage pathway.

## Methionine salvage pathway (module M00034, complete in this genome)
Step 1: L-Methionine => S-Adenosyl-L-methionine. Orthophosphate + Diphosphate + S-Adenosyl-L-methionine <=> ATP + L-Methionine + H2O (R00177, EC 2.5.1.6). Catalysed by S-adenosylmethionine synthetase: BAS4660.
Step 2: S-Adenosyl-L-methionine => S-Adenosylmethioninamine. S-Adenosyl-L-methionine + H+ <=> S-Adenosylmethioninamine + CO2 (R00178, EC 4.1.1.50). Catalysed by S-adenosylmethionine decarboxylase: BAS5061, BAS4477.
Step 3: S-Adenosylmethioninamine => 5'-Methylthioadenosine. S-Adenosylmethioninamine + Putrescine <=> 5'-Methylthioadenosine + Spermidine (R01920, EC 2.5.1.16). Catalysed by spermidine synthase: BAS5060, BAS5219.
Step 4: 5'-Methylthioadenosine => 5-Methylthio-D-ribose. 5'-Methylthioadenosine + H2O <=> Adenine + 5-Methylthio-D-ribose (R01401, EC 3.2.2.9). Catalysed by adenosylhomocysteine nucleosidase: BAS2673, BAS2388, BAS4270.
Step 5: 5-Methylthio-D-ribose => S-Methyl-5-thio-D-ribose 1-phosphate. ATP + 5-Methylthio-D-ribose <=> ADP + S-Methyl-5-thio-D-ribose 1-phosphate (R04143, EC 2.7.1.100). Catalysed by 5-methylthioribose kinase: BAS0331, BAS3943.
Alternative to steps 4-5: 5'-Methylthioadenosine => S-Methyl-5-thio-D-ribose 1-phosphate. 5'-Methylthioadenosine + Orthophosphate <=> Adenine + S-Methyl-5-thio-D-ribose 1-phosphate (R01402, EC 2.4.2.28). Catalysed by purine-nucleoside/S-methyl-5'-thioadenosine phosphorylase / adenosine deaminase: BAS3752.
Step 6: S-Methyl-5-thio-D-ribose 1-phosphate <=> S-Methyl-5-thio-D-ribulose 1-phosphate (R04420, EC 5.3.1.23). Catalysed by methylthioribose-1-phosphate isomerase: BAS3942, BAS0332.
Step 7: S-Methyl-5-thio-D-ribulose 1-phosphate => 2,3-Diketo-5-methylthiopentyl-1-phosphate. S-Methyl-5-thio-D-ribulose 1-phosphate <=> 2,3-Diketo-5-methylthiopentyl-1-phosphate + H2O (R07392, EC 4.2.1.109). Catalysed by methylthioribulose-1-phosphate dehydratase: BAS3948.
Step 8: 2,3-Diketo-5-methylthiopentyl-1-phosphate <=> 2-Hydroxy-3-keto-5-methylthiopentenyl-1-phosphate (R07393, EC 5.3.2.5). Catalysed by 2,3-diketo-5-methylthiopentyl-1-phosphate enolase: BAS3946.
Step 9: 2-Hydroxy-3-keto-5-methylthiopentenyl-1-phosphate => 1,2-Dihydroxy-5-(methylthio)pent-1-en-3-one. 2-Hydroxy-3-keto-5-methylthiopentenyl-1-phosphate + H2O <=> 1,2-Dihydroxy-5-(methylthio)pent-1-en-3-one + Orthophosphate (R07394, EC 3.1.3.87). Catalysed by 2-hydroxy-3-keto-5-methylthiopentenyl-1-phosphate phosphatase: BAS3947.
Step 10: 1,2-Dihydroxy-5-(methylthio)pent-1-en-3-one => 4-Methylthio-2-oxobutanoic acid. 1,2-Dihydroxy-5-(methylthio)pent-1-en-3-one + Oxygen <=> 4-Methylthio-2-oxobutanoic acid + Formate (R07364, EC 1.13.11.54). Catalysed by 1,2-dihydroxy-3-keto-5-methylthiopentene dioxygenase: BAS3949.
Step 11: 4-Methylthio-2-oxobutanoic acid <=> L-Methionine. L-Glutamine + 4-Methylthio-2-oxobutanoic acid <=> 2-Oxoglutaramate + L-Methionine (R12507, EC 2.6.1.117). Catalysed by L-glutamine---4-(methylsulfanyl)-2-oxobutanoate aminotransferase: BAS3945.

## Methionine biosynthesis, aspartate => homoserine => methionine (module M00017, complete in this genome)
Step 1: L-Aspartate => 4-Phospho-L-aspartate. ATP + L-Aspartate <=> ADP + 4-Phospho-L-aspartate (R00480, EC 2.7.2.4). Catalysed by aspartate kinase: BAS1676, BAS3651.
Step 2: 4-Phospho-L-aspartate => L-Aspartate 4-semialdehyde. L-Aspartate 4-semialdehyde + Orthophosphate + NADP+ <=> 4-Phospho-L-aspartate + NADPH + H+ (R02291, EC 1.2.1.11). Catalysed by aspartate-semialdehyde dehydrogenase: BAS2268, BAS3652.
Step 3: L-Aspartate 4-semialdehyde <=> L-Homoserine. L-Homoserine + NAD+ <=> L-Aspartate 4-semialdehyde + NADH + H+ (R01773, EC 1.1.1.3). Catalysed by homoserine dehydrogenase: BAS5256, BAS2433, BAS1825. Alternatively: L-Homoserine + NADP+ <=> L-Aspartate 4-semialdehyde + NADPH + H+ (R01775, EC 1.1.1.3). Catalysed by homoserine dehydrogenase: BAS5256, BAS2433, BAS1825.
Step 4: L-Homoserine <=> O-Succinyl-L-homoserine. Succinyl-CoA + L-Homoserine <=> CoA + O-Succinyl-L-homoserine (R01777, EC 2.3.1.46). Catalysed by homoserine O-acetyltransferase/O-succinyltransferase: BAS4629; homoserine O-succinyltransferase/O-acetyltransferase: BAS5257.
Step 5: O-Succinyl-L-homoserine => L-Cystathionine. O-Succinyl-L-homoserine + L-Cysteine <=> L-Cystathionine + Succinate (R03260, EC 2.5.1.48). Catalysed by cystathionine gamma-synthase: BAS4158.
Step 6: From the product of step 3: L-Homoserine => O-Phospho-L-homoserine. ATP + L-Homoserine <=> ADP + O-Phospho-L-homoserine (R01771, EC 2.7.1.39). Catalysed by homoserine kinase: BAS1827.
Step 7: O-Phospho-L-homoserine => L-Cystathionine. Reaction R13363. No gene is listed for this step.
Step 8: L-Cystathionine => L-Homocysteine. L-Cystathionine + H2O <=> L-Homocysteine + Ammonia + Pyruvate (R01286, EC 4.4.1.13). Catalysed by cysteine-S-conjugate beta-lyase: BAS4159; cysteine-S-conjugate beta-lyase: BAS4776.
Step 9: L-Homocysteine => L-Methionine. 5-Methyltetrahydrofolate + L-Homocysteine <=> Tetrahydrofolate + L-Methionine (R00946, EC 2.1.1.13). Catalysed by 5-methyltetrahydrofolate--homocysteine methyltransferase: BAS4156; methionine synthase / methylenetetrahydrofolate reductase (NADH): BAS4157. Alternatively: 5-Methyltetrahydropteroyltri-L-glutamate + L-Homocysteine <=> Tetrahydropteroyltri-L-glutamate + L-Methionine (R04405, EC 2.1.1.14). Catalysed by 5-methyltetrahydropteroyltriglutamate--homocysteine methyltransferase: BAS3912.

## Cysteine biosynthesis, methionine => cysteine (module M00609, complete in this genome)
Step 1: L-Methionine => S-Adenosyl-L-methionine. Reaction R00177 (BAS4660), as in step 1 of module M00034.
Step 2: S-Adenosyl-L-methionine <=> S-Adenosyl-L-homocysteine (R10404, EC 2.1.1.-). Catalysed by putative AdoMet-dependent methyltransferase: BAS4271.
Step 3: S-Adenosyl-L-homocysteine => S-Ribosyl-L-homocysteine. S-Adenosyl-L-homocysteine + H2O <=> S-Ribosyl-L-homocysteine + Adenine (R00194, EC 3.2.2.9). Catalysed by adenosylhomocysteine nucleosidase: BAS2673, BAS2388, BAS4270.
Step 4: S-Ribosyl-L-homocysteine => L-Homocysteine. S-Ribosyl-L-homocysteine <=> (S)-4,5-Dihydroxypentane-2,3-dione + L-Homocysteine (R01291, EC 4.4.1.21). Catalysed by S-ribosylhomocysteine lyase: BAS4687.
Step 5: L-Homocysteine => L-Cystathionine. O-Acetyl-L-serine + L-Homocysteine <=> L-Cystathionine + Acetate (R10305, EC 2.5.1.134). Catalysed by cystathionine beta-synthase (O-acetyl-L-serine): BAS4269.
Step 6: L-Cystathionine <=> L-Cysteine. L-Cystathionine + H2O <=> L-Cysteine + Ammonia + 2-Oxobutanoate (R01001, EC 4.4.1.1). Catalysed by cystathionine gamma-lyase / homocysteine desulfhydrase: BAS4268.

## Cysteine biosynthesis, serine => cysteine (module M00021, complete in this genome)
Step 1: L-Serine <=> O-Acetyl-L-serine. L-Serine + Acetyl-CoA <=> O-Acetyl-L-serine + CoA (R00586, EC 2.3.1.30). Catalysed by serine O-acetyltransferase: BAS0088.
Step 2: O-Acetyl-L-serine + Hydrogen sulfide => L-Cysteine. O-Acetyl-L-serine + Hydrogen sulfide <=> L-Cysteine + Acetate (R00897, EC 2.5.1.47). Catalysed by cysteine synthase: BAS0067, BAS1697.

## Further reactions
S-Adenosyl-L-methionine => S-Adenosyl-L-homocysteine. S-Adenosyl-L-methionine + DNA cytosine <=> S-Adenosyl-L-homocysteine + 5-Methylcytosine in DNA (R04858, EC 2.1.1.37). Catalysed by DNA (cytosine-5)-methyltransferase 1: BAS3531.
L-Methionine => Methanethiol. L-Methionine + H2O <=> Methanethiol + Ammonia + 2-Oxobutanoate (R00654, EC 4.4.1.11). Catalysed by methionine-gamma-lyase: BAS4553.
Methanethiol => L-Methionine. O-Acetyl-L-homoserine + Methanethiol <=> L-Methionine + Acetate (R00651, EC 2.5.1.49). Catalysed by O-acetylhomoserine (thiol)-lyase: BAS5258.
5'-Methylthioadenosine => 5'-S-Methyl-5'-thioinosine. 5'-Methylthioadenosine + H2O <=> 5'-S-Methyl-5'-thioinosine + Ammonia (R09660, EC 3.5.4.31). Catalysed by 5-methylthioadenosine/S-adenosylhomocysteine deaminase: BAS1729.
1,2-Dihydroxy-5-(methylthio)pent-1-en-3-one => 3-(Methylthio)propanoate. 1,2-Dihydroxy-5-(methylthio)pent-1-en-3-one + Oxygen <=> 3-(Methylthio)propanoate + Formate + CO (R07363, EC 1.13.11.53). Catalysed by 1,2-dihydroxy-3-keto-5-methylthiopentene dioxygenase: BAS3949.
S-Inosyl-L-homocysteine => S-Adenosyl-L-homocysteine. S-Adenosyl-L-homocysteine + H2O <=> S-Inosyl-L-homocysteine + Ammonia (R00193, EC 3.5.4.28). Catalysed by 5-methylthioadenosine/S-adenosylhomocysteine deaminase: BAS1729.
L-Homoserine => O-Acetyl-L-homoserine. Acetyl-CoA + L-Homoserine <=> CoA + O-Acetyl-L-homoserine (R01776, EC 2.3.1.31). Catalysed by homoserine O-acetyltransferase/O-succinyltransferase: BAS4629; homoserine O-succinyltransferase/O-acetyltransferase: BAS5257.
O-Acetyl-L-homoserine => L-Homocysteine. O-Acetyl-L-homoserine + Hydrogen sulfide <=> L-Homocysteine + Acetate (R01287, EC 2.5.1.49). Catalysed by O-acetylhomoserine (thiol)-lyase: BAS5258.
O-Acetyl-L-homoserine => L-Homocysteine. O-Acetyl-L-homoserine + Thiosulfate + Thioredoxin + H+ <=> L-Homocysteine + Sulfite + Thioredoxin disulfide + Acetate (R02026). Catalysed by cystathionine gamma-synthase: BAS4158; O-acetylhomoserine (thiol)-lyase: BAS5258.
O-Acetyl-L-homoserine => L-Cystathionine. O-Acetyl-L-homoserine + L-Cysteine <=> L-Cystathionine + Acetate (R03217, EC 2.5.1.48). Catalysed by cystathionine gamma-synthase: BAS4158.
O-Succinyl-L-homoserine => 2-Oxobutanoate. O-Succinyl-L-homoserine + H2O <=> 2-Oxobutanoate + Succinate + Ammonia (R00999, EC 2.5.1.48). Catalysed by cystathionine gamma-synthase: BAS4158.
2-Oxobutanoate <=> (S)-2-Aminobutanoate. (S)-2-Aminobutanoate + 2-Oxoglutarate <=> 2-Oxobutanoate + L-Glutamate (R10991, EC 2.6.1.42). Catalysed by branched-chain amino acid aminotransferase: BAS1307, BAS1713.
O-Succinyl-L-homoserine => L-Homocysteine. O-Succinyl-L-homoserine + Hydrogen sulfide <=> L-Homocysteine + Succinate (R01288, EC 2.5.1.48). Catalysed by cystathionine gamma-synthase: BAS4158.
L-Cysteine <=> Pyruvate. L-Cysteine + H2O <=> Hydrogen sulfide + Pyruvate + Ammonia (R00782, EC 4.4.1.1, 4.4.1.13). Catalysed by cysteine-S-conjugate beta-lyase: BAS4159; cysteine-S-conjugate beta-lyase: BAS4776; cystathionine gamma-lyase / homocysteine desulfhydrase: BAS4268.
3-Sulfino-L-alanine => 3-Sulfinylpyruvate. 3-Sulfino-L-alanine + 2-Oxoglutarate <=> 3-Sulfinylpyruvate + L-Glutamate (R02619, EC 2.6.1.1). Catalysed by aspartate aminotransferase: BAS1454.
Mercaptopyruvate => 3-Mercaptolactate. 3-Mercaptolactate + NAD+ <=> Mercaptopyruvate + NADH + H+ (R03104, EC 1.1.1.27). Catalysed by L-lactate dehydrogenase: BAS4762, BAS4869, BAS1784.
Mercaptopyruvate => Pyruvate. Mercaptopyruvate + Thioredoxin <=> Hydrogen sulfide + Pyruvate + Thioredoxin disulfide (R03105, EC 2.8.1.2). Catalysed by thiosulfate/3-mercaptopyruvate sulfurtransferase: BAS1483.
L-Cysteine <=> Mercaptopyruvate. L-Cysteine + 2-Oxoglutarate <=> Mercaptopyruvate + Glutamate (R00896, EC 2.6.1.1). Catalysed by aspartate aminotransferase: BAS1454.
L-Cysteate <=> 3-Sulfopyruvate. L-Cysteate + 2-Oxoglutarate <=> 3-Sulfopyruvate + L-Glutamate (R02433, EC 2.6.1.1). Catalysed by aspartate aminotransferase: BAS1454.
L-Cysteine <=> D-Cysteine (R00903, EC 5.1.1.10). Catalysed by amino-acid racemase: BAS4650, BAS2067.
D-Cysteine => Pyruvate. D-Cysteine + H2O <=> Hydrogen sulfide + Ammonia + Pyruvate (R01874, EC 4.4.1.15). Catalysed by D-cysteine desulfhydrase: BAS3005.
L-Cystine => Thiocysteine. L-Cystine + H2O <=> Pyruvate + Ammonia + Thiocysteine (R02408, EC 4.4.1.1, 4.4.1.13). Catalysed by cysteine-S-conjugate beta-lyase: BAS4159; cysteine-S-conjugate beta-lyase: BAS4776; cystathionine gamma-lyase / homocysteine desulfhydrase: BAS4268.
L-Serine => Dehydroalanine. L-Serine <=> Dehydroalanine + H2O (R00590, EC 4.3.1.17). Catalysed by L-serine dehydratase: BAS3067, BAS3068, BAS4046, BAS4047.
O-Phospho-L-serine <=> 3-Phosphonooxypyruvate. O-Phospho-L-serine + 2-Oxoglutarate <=> 3-Phosphonooxypyruvate + L-Glutamate (R04173, EC 2.6.1.52). Catalysed by phosphoserine aminotransferase: BAS3079.
3-Phosphonooxypyruvate <=> 3-Phospho-D-glycerate. 3-Phospho-D-glycerate + NAD+ <=> 3-Phosphonooxypyruvate + NADH + H+ (R01513, EC 1.1.1.95). Catalysed by D-3-phosphoglycerate dehydrogenase / 2-oxoglutarate reductase: BAS3078.
O-Phospho-L-serine => L-Cysteine. O-Phospho-L-serine + Hydrogen sulfide <=> L-Cysteine + Orthophosphate (R07274, EC 2.5.1.47). Catalysed by cysteine synthase: BAS0067, BAS1697.
L-Methionine S-oxide => L-Methionine. L-Methionine + Thioredoxin disulfide + H2O <=> L-Methionine S-oxide + Thioredoxin (R02025, EC 1.8.4.14). Catalysed by L-methionine (R)-S-oxide reductase: BAS4552.
(2R)-3-Sulfolactate <=> 3-Sulfopyruvate. (2R)-3-Sulfolactate + NAD+ <=> 3-Sulfopyruvate + NADH + H+ (R07136, EC 1.1.1.37). Catalysed by malate dehydrogenase: BAS4486.

## Compounds on the reference map, across all species
S-Adenosyl-L-methionine; S-Adenosyl-L-homocysteine; Pyruvate; L-Alanine; L-Aspartate; Glutathione; Sulfate; L-Serine; L-Methionine; Sulfite; L-Cysteine; 2-Oxobutanoate; L-Homocysteine; 5'-Methylthioadenosine; 3-Phospho-D-glycerate; L-Homoserine; Hydrogen sulfide; Methanethiol; L-Aspartate 4-semialdehyde; L-Cystine; L-Cysteate; 3-Sulfino-L-alanine; D-Cysteine; Mercaptopyruvate; O-Acetyl-L-serine; O-Phospho-L-serine; O-Acetyl-L-homoserine; O-Succinyl-L-homoserine; S-Adenosylmethioninamine; 4-Methylthio-2-oxobutanoic acid; 1-Aminocyclopropane-1-carboxylate; L-Homocystine; Thiocysteine; Dehydroalanine; L-Cystathionine; (S)-2-Aminobutanoate; L-Methionine S-oxide; 4-Phospho-L-aspartate; 5-Methylthio-D-ribose; N-Formylmethionine; 3-Phosphonooxypyruvate; S-Inosyl-L-homocysteine; S-Ribosyl-L-homocysteine; S-Methyl-5-thio-D-ribose 1-phosphate; S-Methyl-5-thio-D-ribulose 1-phosphate; Nicotianamine; Aminoacyl-L-methionine; S-Glutathionyl-L-cysteine; 3-Sulfinylpyruvate; 3-Sulfopyruvate; 3-Mercaptolactate; S-Sulfo-L-cysteine; Ethylene; 3-(Methylthio)propanoate; Sulfur dioxide; 1-Deoxy-D-xylulose 5-phosphate; HSO3-; (S)-3-Sulfolactate; (2R)-3-Sulfolactate; 1,2-Dihydroxy-5-(methylthio)pent-1-en-3-one; 2,3-Diketo-5-methylthiopentyl-1-phosphate; 2-Hydroxy-3-keto-5-methylthiopentenyl-1-phosphate; N-Acyl-L-homoserine lactone; 5'-S-Methyl-5'-thioinosine; gamma-L-Glutamyl-L-2-aminobutyrate; Ophthalmate; S-Methyl-1-thio-D-xylulose 5-phosphate

## Modules complete in this genome
Cysteine biosynthesis, serine => cysteine (M00021)
Methionine salvage pathway (M00034)
Methionine biosynthesis, aspartate => homoserine => methionine (M00017)
Cysteine biosynthesis, methionine => cysteine (M00609)

## Related pathways
Glycolysis / Gluconeogenesis; Alanine, aspartate and glutamate metabolism; Glycine, serine and threonine metabolism; Valine, leucine and isoleucine biosynthesis; Taurine and hypotaurine metabolism; Glutathione metabolism; Pyruvate metabolism; Propanoate metabolism; Pantothenate and CoA biosynthesis; Terpenoid backbone biosynthesis; Sulfur metabolism
